Cardiolipin Biosynthesis CL(a-13:0/a-13:0/a-17:0/i-17:0) (SMP0043708, PW044612)

Organism: Homo sapiens
Category: Disease

Summary:
Cardiolipin (CL) is an important component of the inner mitochondrial membrane where it constitutes about 20% of the total lipid composition. It is essential for the optimal function of numerous enzymes that are involved in mitochondrial energy metabolism. (Wikipedia) Cardiolipin biosynthesis occurs mainly in the mitochondria, but there also exists an alternative synthesis route for CDP-diacylglycerol that takes place in the endoplasmic reticulum. This second route may supplement this pathway. All membrane-localized enzymes are coloured dark green in the image. First, dihydroxyacetone phosphate (or glycerone phosphate) from glycolysis is used by the cytosolic enzyme glycerol-3-phosphate dehydrogenase [NAD(+)] to synthesize sn-glycerol 3-phosphate. Second, the mitochondrial outer membrane enzyme glycerol-3-phosphate acyltransferase esterifies an acyl-group to the sn-1 position of sn-glycerol 3-phosphate to form 1-acyl-sn-glycerol 3-phosphate (lysophosphatidic acid or LPA). Third, the enzyme 1-acyl-sn-glycerol-3-phosphate acyltransferase converts LPA into phosphatidic acid (PA or 1,2-diacyl-sn-glycerol 3-phosphate) by esterifying an acyl-group to the sn-2 position of the glycerol backbone. PA is then transferred to the inner mitochondrial membrane to continue cardiolipin synthesis. Fourth, magnesium-dependent phosphatidate cytidylyltransferase catalyzes the conversion of PA into CDP-diacylglycerol. Fifth, CDP-diacylglycerol--glycerol-3-phosphate 3-phosphatidyltransferase synthesizes phosphatidylglycerophosphate (PGP). Sixth, phosphatidylglycerophosphatase and protein-tyrosine phosphatase dephosphorylates PGP to form phosphatidylglycerol (PG). Last, cardiolipin synthase catalyzes the synthesis of cardiolipin by transferring a phosphatidyl group from a second CDP-diacylglycerol to PG. It requires a divalent metal cation cofactor. Newly synthesized cardiolipins undergo remodeling, a process carried out by the enzyme tafazzin. A mutated tafazzin gene disrupts this post-synthetic remodeling and causes Barth syndrome (BTHS), an X-linked human disease (PMID: 16973164). BTHS patients seem to lack acyl specificity and consequently, many potential cardiolipin species can exist (PMID: 16226238).

Reactions:
1. NADH + Dihydroxyacetone phosphate + Hydrogen Ion => NAD + Glycerol 3-phosphate; catalysed by Glycerol-3-phosphate dehydrogenase [NAD(+)], cytoplasmic (GPD1)
2. Anteisotridecanoyl-CoA + Glycerol 3-phosphate => Coenzyme A + LPA(a-13:0/0:0); catalysed by Glycerol-3-phosphate acyltransferase 1, mitochondrial (GPAM)
3. Anteisotridecanoyl-CoA + LPA(a-13:0/0:0) => Coenzyme A + PA(a-13:0/a-13:0); catalysed by 1-acyl-sn-glycerol-3-phosphate acyltransferase epsilon (AGPAT5)
4. Cytidine triphosphate + PA(a-13:0/a-13:0) => CDP-DG(a-13:0/a-13:0) + Pyrophosphate; catalysed by Phosphatidate cytidylyltransferase 2 (CDS2); EC 2.7.7.41
5. CDP-DG(a-13:0/a-13:0) + Glycerol 3-phosphate => Cytidine monophosphate + PGP(a-13:0/a-13:0); catalysed by CDP-diacylglycerol--glycerol-3-phosphate 3-phosphatidyltransferase, mitochondrial (PGS1); EC 2.7.8.5
6. Water + PGP(a-13:0/a-13:0) => Phosphate + PG(a-13:0/a-13:0); catalysed by Phosphatidylglycerophosphatase and protein-tyrosine phosphatase 1 (PTPMT1)
7. CDP-DG(a-17:0/i-17:0) + PG(a-13:0/a-13:0) => Cytidine monophosphate + CL(a-13:0/a-13:0/a-17:0/i-17:0); catalysed by Cardiolipin synthase (CRLS1)

Linked pathways:
Glycolysis via Dihydroxyacetone phosphate

Proteins:
Phosphatidate cytidylyltransferase 2 (CDS2, O95674); Cardiolipin synthase (CRLS1, Q9UJA2); CDP-diacylglycerol--glycerol-3-phosphate 3-phosphatidyltransferase, mitochondrial (PGS1, Q32NB8); Glycerol-3-phosphate acyltransferase 1, mitochondrial (GPAM, Q9HCL2); Glycerol-3-phosphate dehydrogenase [NAD(+)], cytoplasmic (GPD1, P21695); Phosphatidylglycerophosphatase and protein-tyrosine phosphatase 1 (PTPMT1, Q8WUK0); 1-acyl-sn-glycerol-3-phosphate acyltransferase epsilon (AGPAT5, Q9NUQ2)

Metabolites:
Anteisotridecanoyl-CoA; CDP-DG(a-13:0/a-13:0); CDP-DG(a-17:0/i-17:0); CL(a-13:0/a-13:0/a-17:0/i-17:0); Coenzyme A; Cytidine monophosphate; Cytidine triphosphate; Dihydroxyacetone phosphate; Glycerol 3-phosphate; Hydrogen Ion; LPA(a-13:0/0:0); NAD; NADH; PA(a-13:0/a-13:0); PG(a-13:0/a-13:0); PGP(a-13:0/a-13:0); Phosphate; Pyrophosphate; Water

References:
PMID 16678169, PMID 21173190, PMID 22409430, PMID 18238778, PMID 16460752, PMID 24549054, PMID 7772607, PMID 14702039, PMID 17974005